KBase model GCF_000012725.1: Glyoxylate and dicarboxylate metabolism
Organism: Nitrobacter winogradskyi Nb-255
13 reactions and 9 genes.
The model file names no subsystems; reactions are grouped by the subsystem or pathway that their identifiers have in BiGG, VMH, KEGG or MetaCyc, so a group may be only a fragment of its pathway.

- NAD + Glycerate <=> NADH + H+ + Tartronate semialdehyde in the cytosol. (R)-Glycerate:NAD+ oxidoreductase (EC 1.1.1.60), encoded by NWI_RS06265.
- NADP + Glycerate <=> NADPH + H+ + Tartronate semialdehyde in the cytosol. (R)-Glycerate:NADP+ oxidoreductase (EC 1.1.1.60), encoded by NWI_RS06265.
- Isocitrate <=> Succinate + Glyoxalate in the cytosol. isocitrate glyoxylate-lyase (succinate-forming) (EC 4.1.3.1), encoded by NWI_RS15530.
- NADP + Glycolate <=> NADPH + Glyoxalate + H+ in the cytosol. Glycolate:NADP+ oxidoreductase (EC 1.1.1.26, 1.1.1.79), encoded by NWI_RS00200.
- NAD + Glycolate <=> NADH + Glyoxalate + H+ in the cytosol. Glycolate:NAD+ oxidoreductase (EC 1.1.1.26, 1.1.1.29, 1.1.99.14), encoded by NWI_RS00200.
- H2O + NAD + Glyoxalate <=> NADH + 2 H+ + Oxalate in the cytosol. aldehyde dehydrogenase (glyoxylate, NAD), encoded by NWI_RS07520.
- NADP + (R)-3-Hydroxybutanoyl-CoA <=> NADPH + H+ + Acetoacetyl-CoA in the cytosol. (R)-3-Hydroxybutanoyl-CoA:NADP+ oxidoreductase (EC 1.1.1.36), encoded by NWI_RS15935.
- 2 H2O2 => 2 H2O + O2 in the cytosol. hydrogen-peroxide:hydrogen-peroxide oxidoreductase (EC 1.11.1.21, 1.11.1.6), encoded by NWI_RS00165.
- H2O + 10-Formyltetrahydrofolate => Formate + H+ + Tetrahydrofolate in the cytosol. 10-Formyltetrahydrofolate amidohydrolase (EC 3.5.1.10), encoded by NWI_RS12390.
- NAD + Formate => NADH + CO2 in the cytosol. Formate:NAD+ oxidoreductase (EC 1.17.1.9, 1.2.1.2), no gene assigned.
- H2O + 2-Phosphoglycolate => Phosphate + Glycolate in the cytosol. 2-Phosphoglycolate phosphohydrolase (EC 3.1.3.18), encoded by NWI_RS06305.
- O2 + Glycolate => H2O2 + Glyoxalate in the cytosol. Glycolate:oxygen 2-oxidoreductase (EC 1.1.3.15), encoded by NWI_RS13420.
- H2O + NAD + Glycolaldehyde => NADH + 2 H+ + Glycolate in the cytosol. glycolaldehyde:NAD+ oxidoreductase (EC 1.2.1.21), no gene assigned.